Fructose and mannose metabolism in Cupriavidus necator H16
Subsystem of iCN1361 (SBRCNottingham/CnecatorGSM), a genome-scale metabolic model of Cupriavidus necator H16. It holds 4 reactions and 13 genes.
The model file names no subsystems; reactions are grouped by the subsystem or pathway that their identifiers have in BiGG, VMH, KEGG or MetaCyc, so a group may be only a fragment of its pathway.

reaction | equation | compartment | EC | gene rule | PMID
R_31346_RXN: 3.1.3.46-RXN | β-D-fructose 2,6-bisphosphate + H2O -> β-D-fructofuranose 6-phosphate + phosphate | cytosol | 3.1.3.46 | h16_A1100 [H16_A1100] or h16_B0760 [H16_B0760] | -
R_MANNPISOM_RXN: MANNPISOM-RXN | α-D-mannopyranose 6-phosphate <-> β-D-fructofuranose 6-phosphate | cytosol | 5.3.1.8 | h16_B1152 [H16_B1152] or h16_B0990 [H16_B0990] | -
R_F16BDEPHOS_RXN: F16BDEPHOS-RXN | β-D-fructose 1,6-bisphosphate + H2O -> β-D-fructofuranose 6-phosphate + phosphate | cytosol | 3.1.3.11 | cbbF2 [H16_B1390] or fbp [H16_A0999] | -
R_RXN_8631: RXN-8631 | β-D-fructofuranose 1-phosphate -> glycerone phosphate + D-glyceraldehyde | cytosol | 4.1.2.13 | G_PHG120 [PHG120] or h16_A1560 [H16_A1560] or h16_A2764 [H16_A2764] or fbaB [H16_B0278] or cbbA2 [H16_B1384] or fba [H16_A0568] or cbbAp [PHG416] | -

Genes: h16_A1100, h16_B0760, cbbF2, fbp, h16_B1152, h16_B0990, G_PHG120, h16_A1560, h16_A2764, fbaB, cbbA2, fba, cbbAp